GCF_001425355 (apachecolab/GEM-Generation-Pipeline): Oxidative Phosphorylation
Organism: an organism or community that the file does not name
23 reactions and 30 genes.
The model file names no subsystems; reactions are grouped by the subsystem or pathway that their identifiers have in BiGG, VMH, KEGG or MetaCyc, so a group may be only a fragment of its pathway.

1. ATP synthase (four protons for one ATP) (periplasm), EC 3.6.3.14
   ADP [cytosol] + 4 H+ [periplasm] + Phosphate [cytosol] ⇌ ATP [cytosol] + H2O [cytosol] + 3 H+ [cytosol]
   Genes: WP_055987292.1 or WP_055987380.1
   MetaNetX MNXR96136

2. Cytochrome oxidase bd (ubiquinol-8: 2 protons)
   2 H+ [cytosol] + 0.5 O2 [cytosol] + Ubiquinol-8 [cytosol] → H2O [cytosol] + 2 H+ [extracellular space] + Ubiquinone-8 [cytosol]
   Genes: WP_055980194.1
   MetaNetX MNXR97031

3. Cytochrome oxidase bd (ubiquinol-8: 2 protons) (periplasm)
   2 H+ [cytosol] + 0.5 O2 [cytosol] + Ubiquinol-8 [cytosol] → H2O [cytosol] + 2 H+ [periplasm] + Ubiquinone-8 [cytosol]
   Genes: WP_055980194.1
   MetaNetX MNXR97031

4. Cytochrome c oxidase bb3  05 protons1 electron    periplasm
   2 Ferrocytochrome c C42H53FeN8O6S2 [cytosol] + H+ [cytosol] + 0.5 O2 [cytosol] → 2 Ferricytochrome c C42H52FeN8O6S2 [cytosol] + H2O [cytosol] + H+ [periplasm]
   Genes: WP_055984007.1 and WP_055986479.1

5. Glucose dehydrogenase (ubiquinone-8 as acceptor) (periplasm)
   D-Glucose [periplasm] + H2O [periplasm] + Ubiquinone-8 [cytosol] → D-Gluconate [periplasm] + H+ [periplasm] + Ubiquinol-8 [cytosol]
   Genes: WP_055986191.1
   MetaNetX MNXR100177

6. D-lactate dehydrogenase
   D-Lactate + Ubiquinone-8 → Pyruvate + Ubiquinol-8  (cytosol)
   Rhea 29079, 29080; MetaNetX MNXR101039

7. Pyruvate oxidase
   H2O + Pyruvate + Ubiquinone-8 → Acetate + CO2 + Ubiquinol-8  (cytosol)
   Genes: WP_055986248.1
   Rhea 29167, 29168; MetaNetX MNXR103067

8. L-Lactate dehydrogenase (ubiquinone), EC 1.1.2.3
   L-Lactate + Ubiquinone-8 → Pyruvate + Ubiquinol-8  (cytosol)
   Genes: WP_055980469.1
   MetaNetX MNXR101273

9. NADH dehydrogenase (ubiquinone-8 & 3 protons) (periplasm), EC 1.6.5.3
   4 H+ [cytosol] + NADH [cytosol] + Ubiquinone-8 [cytosol] → 3 H+ [periplasm] + NAD+ [cytosol] + Ubiquinol-8 [cytosol]
   Genes: WP_055982319.1 or (WP_055982319.1 and WP_055982331.1)
   MetaNetX MNXR101864

10. NADH dehydrogenase (demethylmenaquinone-8 & 3 protons) (periplasm), EC 1.6.5.3
   2-Demethylmenaquinone 8 [cytosol] + 4 H+ [cytosol] + NADH [cytosol] → 2-Demethylmenaquinol 8 [cytosol] + 3 H+ [periplasm] + NAD+ [cytosol]
   Genes: WP_055982319.1 or (WP_055982319.1 and WP_055982331.1)
   MetaNetX MNXR101866

11. NADH dehydrogenase (ubiquinone-8 )
   H+ + NADH + Ubiquinone-8 → NAD+ + Ubiquinol-8  (cytosol)
   Genes: WP_055981841.1 or WP_055982198.1 or WP_055983570.1 or WP_055984103.1 or (WP_055982319.1 and WP_055982331.1)
   Rhea 29107, 29108; MetaNetX MNXR101872

12. NADH dehydrogenase (demethylmenaquinone-8 & 0 protons)
   2-Demethylmenaquinone 8 + H+ + NADH → 2-Demethylmenaquinol 8 + NAD+  (cytosol)
   Genes: WP_055982198.1 or (WP_055982319.1 and WP_055982331.1) or (WP_055982312.1 and WP_055982319.1 and WP_055982331.1 and WP_055982332.1)
   Rhea 30507, 30508; MetaNetX MNXR101876

13. NADPH Quinone Reductase (Ubiquinone-8)
   H+ + NADPH + Ubiquinone-8 → NADP+ + Ubiquinol-8  (cytosol)
   Genes: WP_055982780.1 or WP_055983570.1 or WP_202966697.1
   Rhea 29111, 29112; MetaNetX MNXR101891

14. NADPH Quinone Reductase (2-Demethylmenaquinone-8)
   2-Demethylmenaquinone 8 + H+ + NADPH → 2-Demethylmenaquinol 8 + NADP+  (cytosol)
   Genes: WP_055982780.1
   Rhea 30511, 30512; MetaNetX MNXR101893

15. Polyphosphate kinase
   ATP + Phosphate → ADP + Diphosphate  (cytosol)
   Genes: WP_055984584.1 or WP_055984889.1

16. Polyphosphate kinase
   ATP + Diphosphate → ADP + Inorganic triphosphate  (cytosol)
   Genes: WP_055984584.1 or WP_055984889.1

17. Succinate dehyrdogenase
   FADH2 + Ubiquinone-8 → FAD + Ubiquinol-8  (cytosol)
   Genes: WP_055987267.1
   MetaNetX MNXR104630

18. Thioredoxin reductase (NADPH), EC 1.6.4.5, 1.8.1.9
   H+ + NADPH + Oxidized thioredoxin → NADP+ + Reduced thioredoxin  (cytosol)
   Genes: WP_055978828.1 or WP_055979771.1 or WP_055982712.1 or WP_055982963.1 or WP_055984653.1 or WP_055986233.1 or WP_055986927.1 or WP_055988137.1 or WP_055988636.1 or (WP_055979771.1 and WP_055982963.1) or (WP_055979771.1 and WP_055986927.1) or (WP_055982963.1 and WP_055984653.1)
   KEGG R02016; MetaNetX MNXR104766

19. L-Lactate dehydrogenase (menaquinone), EC 1.1.2.3
   L-Lactate + Menaquinone 8 → Menaquinol 8 + Pyruvate  (cytosol)
   Genes: WP_055980469.1
   MetaNetX MNXR101275

20. Quinol monooxygenase (menaquinol 8)
   Menaquinol 8 + 2 O2 → 2 H+ + Menaquinone 8 + 2 Superoxide anion  (cytosol)
   Rhea 29183, 29184; MetaNetX MNXR103393

21. NADH dehydrogenase (menaquinone-8 & 0 protons)
   H+ + Menaquinone 8 + NADH → Menaquinol 8 + NAD+  (cytosol)
   Genes: WP_055982198.1 or (WP_055982319.1 and WP_055982331.1) or (WP_055982312.1 and WP_055982319.1 and WP_055982331.1 and WP_055982332.1)
   Rhea 29243, 29244; MetaNetX MNXR101863

22. NADH dehydrogenase (menaquinone-8 & 3 protons) (periplasm), EC 1.6.5.3
   4 H+ [cytosol] + Menaquinone 8 [cytosol] + NADH [cytosol] → 3 H+ [periplasm] + Menaquinol 8 [cytosol] + NAD+ [cytosol]
   Genes: WP_055982319.1 or (WP_055982319.1 and WP_055982331.1)
   MetaNetX MNXR101865

23. NADPH Quinone Reductase (Menaquinone-8)
   H+ + Menaquinone 8 + NADPH → Menaquinol 8 + NADP+  (cytosol)
   Genes: WP_055982780.1
   Rhea 29115, 29116; MetaNetX MNXR101892

Genes: WP_055987292.1, WP_055987380.1, WP_055980194.1, WP_055984007.1, WP_055986479.1, WP_055986191.1, WP_055980469.1, WP_055982198.1, WP_055982319.1, WP_055982331.1, WP_055982312.1, WP_055982332.1, WP_055981841.1, WP_055983570.1, WP_055984103.1, WP_055982780.1, WP_202966697.1, WP_055986248.1, WP_055984584.1, WP_055984889.1, WP_055987267.1, WP_055978828.1, WP_055979771.1, WP_055982712.1, WP_055982963.1, WP_055984653.1, WP_055986233.1, WP_055986927.1, WP_055988137.1, WP_055988636.1